ubiquinol-8 biosynthesis (eukaryotic) in an organism or community that the file does not name
Subsystem of 382_genome (pavan-kumar-s/community_modelling), a genome-scale metabolic model of an organism or community that the file does not name. It holds 14 reactions and 4 genes.

- Chorismate → Pyruvate + 4-Hydroxybenzoate in the cytosol. chorismate pyruvate-lyase (4-hydroxybenzoate-forming) (EC 4.1.3.40), encoded by NODE_1_2842866_2843360.
- 4-Hydroxybenzoate + all-trans-Hexaprenyl diphosphate → PPi + H+ + 3-Hexaprenyl-4-hydroxybenzoate in the cytosol. rxn03894 (EC 2.5.1.39), encoded by NODE_1_2843376_2844236.
- 4-Hydroxybenzoate + Solanesyl diphosphate → PPi + H+ + Nonaprenyl-4-hydroxybenzoate in the cytosol. solanesyl-diphosphate:4-hydroxybenzoate nonaprenyltransferase (EC 2.5.1.39), encoded by NODE_1_2843376_2844236.
- S-Adenosyl-L-methionine + 3-Hexaprenyl-4,5-dihydroxybenzoate ⇌ H+ + S-Adenosyl-homocysteine + 3-Hexaprenyl-4-hydroxy-5-methoxybenzoate in the cytosol. S-adenosyl-L-methionine:3-hexaprenyl-4,5-dihydroxylate O-methyltransferase (EC 2.1.1.114), encoded by NODE_1_888727_889440.
- S-Adenosyl-L-methionine + 3-Demethylubiquinone-9 ⇌ S-Adenosyl-homocysteine + Ubiquinone-9 in the cytosol. S-adenosyl-L-methionine:2-nonaprenyl-3-methyl-5-hydroxy-6-methoxy-1,4-benzoquinone 3-O-methyltransferase (EC 2.1.1.64), encoded by NODE_1_888727_889440.
- S-Adenosyl-L-methionine + 2-Octaprenyl-3-methyl-5-hydroxy-6-methoxy-1,4-benzoquinol ⇌ H+ + S-Adenosyl-homocysteine + Ubiquinol-8 in the cytosol. 5-demethylubiquinone-8 methyltransferase (EC 2.1.1.64), encoded by NODE_1_888727_889440.
- S-Adenosyl-L-methionine + 2-Octaprenyl-3-methyl-5-hydroxy-6-methoxy-1,4-benzoquinone ⇌ H+ + S-Adenosyl-homocysteine + Ubiquinone-8 in the cytosol. 3-demethylubiquinone-9 3-o-methyltransferase (EC 2.1.1.64), encoded by NODE_1_888727_889440.
- S-Adenosyl-L-methionine + 2-Hexaprenyl-3-methyl-5-hydroxy-6-methoxy-1,4-benzoquinone ⇌ S-Adenosyl-homocysteine + Ubiquinone-6 in the cytosol. S-adenosyl-L-methionine:2-hexaprenyl-3-methyl-5-hydroxy-6-methoxy-1,4-benzoquinone 3-O-methyltransferase (EC 2.1.1.114), encoded by NODE_1_888727_889440.
- S-Adenosyl-L-methionine + 3-Polyprenyl-4,5-dihydroxybenzoate ⇌ H+ + S-Adenosyl-homocysteine + 3-Polyprenyl-4-hydroxy-5-methoxybenzoate in the cytosol. S-adenosyl-L-methionine:3-Polyprenyl-4,5-dihydroxylate5-O-methyltransferase (EC 2.1.1.114), encoded by NODE_1_888727_889440.
- S-Adenosyl-L-methionine + 2-Polyprenyl-3-methyl-5-hydroxy-6-methoxy-1,4-benzoquinone ⇌ H+ + S-Adenosyl-homocysteine + Q in the cytosol. R08781 (EC 2.1.1.64), encoded by NODE_1_888727_889440.
- S-Adenosyl-L-methionine + 2-Hexaprenyl-6-methoxy-1,4-benzoquinone → H+ + S-Adenosyl-homocysteine + 2-Hexaprenyl-3-methyl-6-methoxy-1,4-benzoquinone in the cytosol. rxn03391 (EC 2.1.1.201), encoded by NODE_1_2600514_2601266.
- S-Adenosyl-L-methionine + 2-Octaprenyl-6-methoxy-1,4-benzoquinone → H+ + S-Adenosyl-homocysteine + 2-Octaprenyl-3-methyl-6-methoxy-1,4-benzoquinone in the cytosol. rxn03397_c0 (EC 2.1.1.201), encoded by NODE_1_2600514_2601266.
- S-Adenosyl-L-methionine + 2-Octaprenyl-6-methoxy-1,4-benzoquinol → H+ + S-Adenosyl-homocysteine + 2-Octaprenyl3-methyl-6-methoxy- 1,4-benzoquinol in the cytosol. 2-Octaprenyl-6-methoxy-benzoquinol methylase (EC 2.1.1.201), encoded by NODE_1_2600514_2601266.
- S-Adenosyl-L-methionine + 2-Polyprenyl-6-methoxy-1,4-benzoquinone → H+ + S-Adenosyl-homocysteine + 2-Polyprenyl-3-methyl-6-methoxy-1,4-benzoquinone in the cytosol. R08774 (EC 2.1.1.201), encoded by NODE_1_2600514_2601266.